A KEGG organism pathway
Organism: Staphylococcus aureus subsp. aureus ED133 (Prokaryotes > Bacteria > Bacilli > Staphylococcus)
The steps and any description are KEGG's general ones. This genome's genes are matched to them by orthology.

Genes
* SAOV_1460: endonuclease III-like protein [K10773; EC 3.2.2.-, 4.2.99.18]
* SAOV_0615: uracil-DNA glycosylase [K03648; EC 3.2.2.27]
* SAOV_1895: probable A/G-specific adenine glycosylase DNA repair protein [K03575; EC 3.2.2.31]
* SAOV_2386: probable 3-methyladenine DNA glycosylase [K03652; EC 3.2.2.21]
* SAOV_1677: probable formamidopyrimidine DNA glycosylase [K10563; EC 3.2.2.23, 4.2.99.18]
* tag (SAOV_1653): DNA-3-methyladenine glycosidase [K01246; EC 3.2.2.20]
* SAOV_1557: endonuclease [K01151; EC 3.1.21.2]
* SAOV_1678: DNA polymerase I [K02335; EC 2.7.7.7]
* SAOV_1633: single-strand DNA-specific exonuclease [K07462; EC 3.1.-.-]
* lig (SAOV_2006): DNA ligase [K01972; EC 6.5.1.2]

Name of this pathway: Base excision repair - Staphylococcus aureus subsp. aureus ED133
KEGG pathway sue03410
Class: Genetic Information Processing > Replication and repair

Base excision repair (BER) is the predominant DNA damage repair pathway for the processing of small base lesions, derived from oxidation and alkylation damages. BER is normally defined as DNA repair initiated by lesion-specific DNA glycosylases and completed by either of the two sub-pathways: short-patch BER where only one nucleotide is replaced and long-patch BER where 2-13 nucleotides are replaced. Each sub-pathway of BER relies on the formation of protein complexes that assemble at the site of the DNA lesion and facilitate repair in a coordinated fashion. This process of complex formation appears to provide an increase in specificity and efficiency to the BER pathway, thereby facilitating the maintenance of genome integrity by preventing the accumulation of highly toxic repair intermediates.
